One subsystem of AGORA 1.03 Paenibacillus daejeonensis DSM 15491, a genome-scale metabolic model of Paenibacillus daejeonensis DSM 15491: 11 reactions and 6 genes.

1. biotin-[acetyl-CoA-carboxylase] ligase, irreversible
   Biotinyl-5-AMP + Diphosphate -> ATP + Biotin + H+  (cytosol)
   Genes: g.29647.CDS.4682

2. biotin-carboxyl-carrier-protein:carbon-dioxide ligase (ADP-forming)
   Holocarboxylase (biotin covalent bound to Lys residue of apoC) + ATP + Bicarbonate -> ADP + Carboxybiotin-carboxyl-carrier protein + H+ + phosphate  (cytosol)
   Genes: g.29647.CDS.4682 and g.29647.CDS.4682 and g.29647.CDS.4825 and g.29647.CDS.4656

3. Biotinidase (Biotin), EC 3.5.1.12
   Biocytin + H2O -> Biotin + L-lysinium(1+)  (cytosol)
   Genes: g.29647.CDS.729 or g.29647.CDS.3332

4. Malonyl-CoA condensation catalyzed by FabH
   H+ + Malonyl-[acyl-carrier protein] + Malonyl-CoA methyl ester -> 3-ketoglutaryl-ACP methyl ester + CO2 + CoA  (cytosol)
   Genes: 1122917.3.peg.4357

5. 3-ketoacyl-ACP-reductase (FabG)
   3-ketoglutaryl-ACP methyl ester + H+ + NADPH -> 3-hydroxyglutaryl-ACP methyl ester + NADP+  (cytosol)
   Genes: 1122917.3.peg.4357

6. 3-hydroxyacyl-ACP-dehydratase (FabZ)
   3-hydroxyglutaryl-ACP methyl ester -> Enoylglutaryl-ACP methyl ester + H2O  (cytosol)
   Genes: 1122917.3.peg.4357

7. Enoyl-ACP-reductase (FabI)
   Enoylglutaryl-ACP methyl ester + H+ + NADPH -> Glutaryl-ACP methyl ester + NADP+  (cytosol)
   Genes: 1122917.3.peg.4357

8. Glutaryl-ACP condensation catalyzed by FabB or FabF
   Glutaryl-ACP methyl ester + H+ + Malonyl-[acyl-carrier protein] -> 3-ketopimeloyl-ACP methyl ester + acyl carrier protein + CO2  (cytosol)
   Genes: 1122917.3.peg.4357

9. 3-ketoacyl-ACP-reductase (FabG)
   3-ketopimeloyl-ACP methyl ester + H+ + NADPH -> 3-hydroxypimeloyl-ACP methyl ester + NADP+  (cytosol)
   Genes: 1122917.3.peg.4357

10. 3-hydroxyacyl-ACP-dehydratase (FabZ)
   3-hydroxypimeloyl-ACP methyl ester -> Enoylpimeloyl-ACP methyl ester + H2O  (cytosol)
   Genes: 1122917.3.peg.4357

11. Enoyl-ACP-reductase (FabI)
   Enoylpimeloyl-ACP methyl ester + H+ + NADPH -> NADP+ + Pimeloyl-ACP methyl ester  (cytosol)
   Genes: 1122917.3.peg.4357

Genes: 1122917.3.peg.4357, g.29647.CDS.4682, g.29647.CDS.4825, g.29647.CDS.4656, g.29647.CDS.729, g.29647.CDS.3332

Subsystem: Biotin metabolism